Methionine and cysteine metabolism in Escherichia coli str clone D i2
Subsystem of AGORA2 Escherichia coli str clone D i2, a genome-scale metabolic model of Escherichia coli str clone D i2, version 2.01. It holds 20 reactions and 22 genes.

1. Methyltransferase, EC 2.1.1.-
   5 Methyltetrahydropteroyltri L glutamate + S-Adenosyl-L-homocysteine + H+ <=> S-Adenosyl-L-methionine + Tetrahydropteroyltri L glutamate  (cytosol)
   Genes: I02_RS21400
   MetaNetX MNXR29256

2. S-adenosylhomocysteine nucleosidase reversible, EC 3.2.2.9
   S-Adenosyl-L-homocysteine + H2O <=> Adenine + S-Ribosyl-L-homocysteine  (cytosol)
   Genes: I02_RS00875 and I02_RS00875
   MetaNetX MNXR579

3. S-ribosylhomocysteine cleavage enzyme, EC 4.4.1.21
   S-Ribosyl-L-homocysteine => 4,5-dihydroxy-2,3-pentanedione + L-homocysteine  (cytosol)
   Genes: I02_RS14705
   MetaNetX MNXR4623

4. Cystathionine Beta-Synthase, EC 4.2.1.22
   L-homocysteine + L-serine => L-cystathionine + H2O  (cytosol)
   Genes: 885276.3.2630_5.peg or 885276.3.2636_7.peg
   Rhea 10115; KEGG R01290; MetaNetX MNXR97019

5. cystathionine b-lyase, EC 4.4.1.8
   L-cystathionine + H2O => L-homocysteine + Ammonium + Pyruvate  (cytosol)
   Genes: 885276.3.3300_18.peg
   MetaNetX MNXR93712

6. Methionine Synthase, EC 2.1.1.13
   5-Methyltetrahydrofolate + L-homocysteine => H+ + L-methionine + 5,6,7,8-Tetrahydrofolate  (cytosol)
   Genes: 885276.3.4371.peg
   Rhea 11175; KEGG R00946; MetaNetX MNXR101481

7. Methionine Adenosyltransferase, EC 2.5.1.6
   ATP + H2O + L-methionine => S-Adenosyl-L-methionine + phosphate + Diphosphate  (cytosol)
   Genes: I02_RS16045
   Rhea 21083; KEGG R00177; MetaNetX MNXR101407

8. L-methionine-S-oxide reductase, reversible, EC 1.8.4.13, 1.8.4.14
   L-Methionine Sulfoxide + Reduced thioredoxin <=> H2O + L-methionine + Oxidized thioredoxin  (cytosol)
   Genes: I02_RS23740
   MetaNetX MNXR83306

9. cysteine synthase (Thiosulfate), EC 2.5.1.47
   O-Acetyl-L-serine + Reduced thioredoxin + thiosulfate(2-) <=> Acetate + L-cysteine + H+ + Sulfite + Oxidized thioredoxin  (cytosol)
   Genes: I02_RS13615
   MetaNetX MNXR82091

10. Cysteine Desulfhydrase, EC 4.4.1.1
   L-cysteine + H2O => Hydrogen sulfide + Ammonium + Pyruvate  (cytosol)
   Genes: I02_RS16970
   MetaNetX MNXR82085

11. cysteine synthase, EC 2.5.1.47
   O-Acetyl-L-serine + Hydrogen sulfide => Acetate + L-cysteine + H+  (cytosol)
   Genes: 885276.3.2630_5.peg or 885276.3.2636_7.peg
   MetaNetX MNXR30965

12. O-Acetyl-L-homoserine succinate-lyase (adding cysteine), EC 2.5.1.48
   O-Acetyl-L-homoserine + L-cysteine => Acetate + L-cystathionine + H+  (cytosol)
   Genes: 885276.3.4293.peg
   MetaNetX MNXR79604

13. O-succinylhomoserine lyase reversible, EC 4.2.99.9
   L-cysteine + O-Succinyl-L-homoserine <=> L-cystathionine + H+ + Succinate  (cytosol)
   Genes: I02_RS22070
   MetaNetX MNXR15065

14. O-succinylhomoserine lyase (elimination), reversible, EC 4.2.99.9
   H2O + O-Succinyl-L-homoserine <=> 2-Oxobutanoate + H+ + Ammonium + Succinate  (cytosol)
   Genes: I02_RS22070
   MetaNetX MNXR84197

15. 5 methyltetrahydropteroyltriglutamate homocysteine S methyltransferase, EC 2.1.1.14
   5 Methyltetrahydropteroyltri L glutamate + L-homocysteine => L-methionine + Tetrahydropteroyltri L glutamate  (cytosol)
   Genes: 885276.3.4165_18.peg
   MetaNetX MNXR7613

16. homoserine O-succinyltransferase, EC 2.3.1.46
   L-homoserine + Succinyl-CoA => CoA + O-Succinyl-L-homoserine  (cytosol)
   Genes: 885276.3.4365.peg
   MetaNetX MNXR3051

17. RE3009C
   Phosphoadenosine phosphosulfate + Reduced thioredoxin => 2 H+ + adenosine 3,5-bismonophosphate(4-) + Sulfite + Oxidized thioredoxin  (cytosol)
   Genes: I02_RS15085 and unknown gene
   MetaNetX MNXR83571

18. Serine acetyltransferase (EC 2.3.1.30)
   Acetyl-CoA + L-serine => O-Acetyl-L-serine + CoA  (cytosol)
   Genes: 885276.3.3931_1.peg or 885276.3.424_4.peg
   MetaNetX MNXR4808

19. 2-keto-4-methylthiobutyrate transamination, EC 2.6.1.5, 2.6.1.57
   2-keto-4-methylthiobutyrate + L-glutamate => 2-Oxoglutarate + L-methionine  (cytosol)
   Genes: I02_RS03235
   KEGG R07396; MetaNetX MNXR95923

20. L-Serine Ammonia-Lyase Ec:4.3.1.17
   L-serine => Ammonium + Pyruvate  (cytosol)
   Genes: (I02_RS10145 or I02_RS17570 or I02_RS15270) and (I02_RS10145 or I02_RS15270 or I02_RS17570)
   MetaNetX MNXR84190

Genes: I02_RS21400, I02_RS00875, I02_RS16970, 885276.3.2630_5.peg, 885276.3.2636_7.peg, I02_RS13615, 885276.3.3300_18.peg, 885276.3.4365.peg, I02_RS16045, 885276.3.4293.peg, 885276.3.4371.peg, I02_RS23740, 885276.3.4165_18.peg, I02_RS15085, I02_RS14705, 885276.3.3931_1.peg, 885276.3.424_4.peg, I02_RS22070, I02_RS03235, I02_RS10145, I02_RS17570, I02_RS15270